Arginine and proline metabolism in Rickettsia australis (strain Cutlack)
Subsystem of Path2Models BMID000000141322, a genome-scale metabolic model of Rickettsia australis (strain Cutlack). It holds 6 reactions and 3 genes.
The model assigns no subsystems; reactions are grouped by the KEGG pathway of their KEGG reaction, so a group may be only a fragment of its pathway. Arrows are two-way because the pipeline did not curate directions.

reaction | equation | compartment | EC | gene rule | PMID
L-Glutamate:ammonia ligase (ADP-forming) | H(+) + L-glutamine zwitterion + ADP + phosphate ⇌ NH4(+) + ATP + L-glutamate | intracellular | 6.3.1.2 | MC5_04495 | -
L-glutamate:NAD+ oxidoreductase (deaminating) | H2O + NAD(+) + L-glutamate ⇌ H(+) + NADH(2-) + NH4(+) + 2-oxoglutarate | intracellular | 1.4.1.2, 1.4.1.3, 1.4.1.4 | MC5_02225 or MC5_00845 | -
L-erythro-4-hydroxyglutamate:2-oxoglutarate aminotransferase | 2-oxoglutarate + 4-hydroxy-L-glutamate(1-) ⇌ L-glutamate + D-4-hydroxy-2-oxoglutarate | intracellular | 2.6.1.1, 2.6.1.23 | MC5_00845 | -
D-Aspartate:2-oxoglutarate aminotransferase | 4-hydroxy-L-glutamate(1-) + oxaloacetate ⇌ D-4-hydroxy-2-oxoglutarate + D-aspartate(1-) | intracellular | 2.6.1.21 | MC5_00845 | -
L-Glutamine amidohydrolase | H2O + L-glutamine zwitterion ⇌ NH4(+) + L-glutamate | intracellular | 1.4.1.13, 1.4.7.1, 3.5.1.2, 3.5.1.38, 4.3.3.6, 6.3.5.4, 6.3.5.5 | MC5_04495 | -
L-Glutamate:NADP+ oxidoreductase (deaminating) | H2O + NADP(+) + L-glutamate ⇌ H(+) + NH4(+) + 2-oxoglutarate + NADPH | intracellular | 1.4.1.13, 1.4.1.2, 1.4.1.3, 1.4.1.4 | MC5_00845 or MC5_02225 | -